Biosynthesis of secondary metabolites - Dickeya ananatis (part 3 of 3)
KEGG pathway dad01110
Organism: Dickeya ananatis (Prokaryotes > Bacteria > Enterobacteria > Dickeya)
The steps and any description are KEGG's general ones. This genome's genes are matched to them by orthology.
Only part of this genome's gene assignments is listed here.

Further reactions
- Phosphatidylcholine <=> (9Z,12Z,15Z)-Octadecatrienoic acid. Phosphatidylcholine + H2O <=> 2-Acyl-sn-glycero-3-phosphocholine + (9Z,12Z,15Z)-Octadecatrienoic acid (R07860, EC 3.1.1.32). Catalysed by phospholipase A1/A2: pldA.
- ADP <=> ATP. ATP + NDP <=> ADP + Nucleoside triphosphate (R00331, EC 2.7.4.6). Catalysed by nucleoside-diphosphate kinase: ndk (V6C41_01935).
- L-Glutamate 5-semialdehyde <=> L-Glutamyl 5-phosphate. L-Glutamate 5-semialdehyde + Orthophosphate + NADP+ <=> L-Glutamyl 5-phosphate + NADPH + H+ (R03313, EC 1.2.1.41). Catalysed by glutamate-5-semialdehyde dehydrogenase: proA (V6C41_02960).
- N-Acetyl-L-glutamate 5-semialdehyde <=> N-Acetyl-L-glutamate 5-phosphate. N-Acetyl-L-glutamate 5-semialdehyde + Orthophosphate + NADP+ <=> N-Acetyl-L-glutamate 5-phosphate + NADPH + H+ (R03443, EC 1.2.1.38). Catalysed by N-acetyl-gamma-glutamyl-phosphate reductase: argC (V6C41_08045).
- L-Ornithine <=> Putrescine. L-Ornithine <=> Putrescine + CO2 (R00670, EC 4.1.1.17). Catalysed by ornithine decarboxylase: V6C41_12600.
- S-Adenosylmethioninamine + Putrescine <=> Spermidine. S-Adenosylmethioninamine + Putrescine <=> 5'-Methylthioadenosine + Spermidine (R01920, EC 2.5.1.16). Catalysed by spermidine synthase: speE (V6C41_02425).
- sn-Glycerol 3-phosphate <=> Glycerone phosphate. sn-Glycerol 3-phosphate + NAD+ <=> Glycerone phosphate + NADH + H+ (R00842, EC 1.1.1.94). Catalysed by glycerol-3-phosphate dehydrogenase (NAD(P)+): gpsA (V6C41_08100).
- sn-Glycerol 3-phosphate <=> Glycerone phosphate. sn-Glycerol 3-phosphate + NADP+ <=> Glycerone phosphate + NADPH + H+ (R00844, EC 1.1.1.94). Catalysed by glycerol-3-phosphate dehydrogenase (NAD(P)+): gpsA.
- sn-Glycerol 3-phosphate <=> Glycerone phosphate. sn-Glycerol 3-phosphate + FAD <=> Glycerone phosphate + FADH2 (R00848, EC 1.1.5.3). Catalysed by glycerol-3-phosphate dehydrogenase: glpD (V6C41_06325), glpA (V6C41_06420); glycerol-3-phosphate dehydrogenase subunit B: glpB (V6C41_06415).
- sn-Glycerol 3-phosphate <=> 1-Acyl-sn-glycerol 3-phosphate. sn-Glycerol 3-phosphate + Acyl-CoA <=> 1-Acyl-sn-glycerol 3-phosphate + CoA (R00851, EC 2.3.1.15). Catalysed by glycerol-3-phosphate O-acyltransferase: plsB (V6C41_10980).
- sn-Glycerol 3-phosphate <=> 1-Acyl-sn-glycerol 3-phosphate. Acyl phosphate + sn-Glycerol 3-phosphate <=> 1-Acyl-sn-glycerol 3-phosphate + Orthophosphate (R12241, EC 2.3.1.275). Catalysed by acyl phosphate:glycerol-3-phosphate acyltransferase: plsY (V6C41_03530).
- D-Ribulose 5-phosphate <=> D-Xylulose 5-phosphate (R01529, EC 5.1.3.1). Catalysed by ribulose-phosphate 3-epimerase: rpe (V6C41_06145).
- 2-Polyprenyl-6-methoxyphenol <=> 2-Polyprenyl-6-methoxy-1,4-benzoquinone. 2-Polyprenyl-6-methoxyphenol + Oxygen <=> 2-Polyprenyl-6-methoxy-1,4-benzoquinone + H2O (R08773, EC 1.14.13.-). Catalysed by 2-octaprenyl-6-methoxyphenol hydroxylase: ubiH.
- 2-Polyprenyl-6-methoxy-1,4-benzoquinone <=> 2-Polyprenyl-3-methyl-6-methoxy-1,4-benzoquinone. 2-Polyprenyl-6-methoxy-1,4-benzoquinone + S-Adenosyl-L-methionine <=> 2-Polyprenyl-3-methyl-6-methoxy-1,4-benzoquinone + S-Adenosyl-L-homocysteine (R08774). Catalysed by demethylmenaquinone methyltransferase / 2-methoxy-6-polyprenyl-1,4-benzoquinol methylase: ubiE.
- 2-Polyprenyl-3-methyl-6-methoxy-1,4-benzoquinone <=> 2-Polyprenyl-3-methyl-5-hydroxy-6-methoxy-1,4-benzoquinone. 2-Polyprenyl-3-methyl-6-methoxy-1,4-benzoquinone + Reduced acceptor + Oxygen <=> 2-Polyprenyl-3-methyl-5-hydroxy-6-methoxy-1,4-benzoquinone + Acceptor + H2O (R08775, EC 1.14.13.-). Catalysed by 3-demethoxyubiquinol 3-hydroxylase: ubiF.
- D-Fructose 6-phosphate <=> D-Fructose 1,6-bisphosphate. ATP + D-Fructose 6-phosphate <=> ADP + D-Fructose 1,6-bisphosphate (R00756, EC 2.7.1.11). Catalysed by 6-phosphofructokinase 1: pfkA (V6C41_07125).
- D-Fructose 1,6-bisphosphate <=> Glycerone phosphate + D-Glyceraldehyde 3-phosphate (R01068, EC 4.1.2.13). Catalysed by fructose-bisphosphate aldolase, class II: fbaA (V6C41_05090).
- D-Glyceraldehyde 3-phosphate <=> Glycerone phosphate (R01015, EC 5.3.1.1). Catalysed by triosephosphate isomerase (TIM): tpiA (V6C41_06950).
- D-Glyceraldehyde 3-phosphate <=> 3-Phospho-D-glyceroyl phosphate. D-Glyceraldehyde 3-phosphate + Orthophosphate + NAD+ <=> 3-Phospho-D-glyceroyl phosphate + NADH + H+ (R01061, EC 1.2.1.12). Catalysed by glyceraldehyde 3-phosphate dehydrogenase (phosphorylating): gapA (V6C41_18095).
- D-Glyceraldehyde 3-phosphate + D-Fructose 6-phosphate <=> D-Erythrose 4-phosphate + D-Xylulose 5-phosphate. D-Fructose 6-phosphate + D-Glyceraldehyde 3-phosphate <=> D-Erythrose 4-phosphate + D-Xylulose 5-phosphate (R01067, EC 2.2.1.1). Catalysed by transketolase: tkt (V6C41_05105), V6C41_10440.
- D-Glyceraldehyde 3-phosphate + Sedoheptulose 7-phosphate <=> D-Xylulose 5-phosphate + D-Ribose 5-phosphate. Sedoheptulose 7-phosphate + D-Glyceraldehyde 3-phosphate <=> D-Ribose 5-phosphate + D-Xylulose 5-phosphate (R01641, EC 2.2.1.1). Catalysed by transketolase: tkt, V6C41_10440.
- D-Ribose 5-phosphate <=> 5-Phospho-alpha-D-ribose 1-diphosphate. ATP + D-Ribose 5-phosphate <=> AMP + 5-Phospho-alpha-D-ribose 1-diphosphate (R01049, EC 2.7.6.1). Catalysed by ribose-phosphate pyrophosphokinase: prs (V6C41_18825).
- D-Ribose 5-phosphate <=> D-Ribulose 5-phosphate (R01056, EC 5.3.1.6). Catalysed by ribose 5-phosphate isomerase A: rpiA (V6C41_05065).
- D-Glyceraldehyde 3-phosphate + Sedoheptulose 7-phosphate <=> D-Erythrose 4-phosphate + D-Fructose 6-phosphate. Sedoheptulose 7-phosphate + D-Glyceraldehyde 3-phosphate <=> D-Erythrose 4-phosphate + D-Fructose 6-phosphate (R08575, EC 2.2.1.2). Catalysed by transaldolase: tal (V6C41_04975), tal (V6C41_11985).
- D-Fructose 6-phosphate <=> D-Fructose 1,6-bisphosphate. D-Fructose 1,6-bisphosphate + H2O <=> D-Fructose 6-phosphate + Orthophosphate (R00762, EC 3.1.3.11). Catalysed by fructose-1,6-bisphosphatase II: glpX (V6C41_06930); fructose-1,6-bisphosphatase I: fbp (V6C41_05155).
- 2-Oxoadipate <=> Glutaryl-CoA. 2-Oxoadipate + CoA + NAD+ <=> Glutaryl-CoA + CO2 + NADH + H+ (R01933, EC 1.2.1.-). Catalysed by dihydrolipoyl dehydrogenase: lpdA; 2-oxoglutarate dehydrogenase E2 component (dihydrolipoamide succinyltransferase): odhB.
- Indole <=> L-Tryptophan. L-Serine + Indole <=> L-Tryptophan + H2O (R00674, EC 4.2.1.20). Catalysed by tryptophan synthase alpha chain: trpA; tryptophan synthase beta chain: trpB.
- S-Adenosyl-L-methionine <=> S-Adenosylmethioninamine. S-Adenosyl-L-methionine + H+ <=> S-Adenosylmethioninamine + CO2 (R00178, EC 4.1.1.50). Catalysed by S-adenosylmethionine decarboxylase: speD (V6C41_02430).
- Shikimate <=> 3-Dehydroshikimate. Shikimate + NAD+ <=> 3-Dehydroshikimate + NADH + H+ (R06847, EC 1.1.1.282). Catalysed by quinate/shikimate dehydrogenase: ydiB.
- Urea <=> Urea-1-carboxylate. ATP + Urea + HCO3- <=> ADP + Orthophosphate + Urea-1-carboxylate (R00774, EC 6.3.4.6). Catalysed by urea/guanidine carboxylase: uca (V6C41_08660).
- Urea-1-carboxylate <=> CO2. Urea-1-carboxylate + H2O <=> 2 CO2 + 2 Ammonia (R00005, EC 3.5.1.54). Catalysed by allophanate hydrolase: atzF (V6C41_03135).
- L-Arginine <=> L-Citrulline. L-Arginine + H2O <=> L-Citrulline + Ammonia (R00552, EC 3.5.3.6). Catalysed by arginine deiminase: arcA (V6C41_10315).
- L-Arginine <=> Agmatine. L-Arginine <=> Agmatine + CO2 (R00566, EC 4.1.1.19). Catalysed by arginine decarboxylase: speA (V6C41_05115).
- Agmatine <=> N-Carbamoylputrescine. Agmatine + H2O <=> N-Carbamoylputrescine + Ammonia (R01416, EC 3.5.3.12). Catalysed by agmatine deiminase: aguA (V6C41_07110).
- Isocitrate <=> Oxalosuccinate. Isocitrate + NADP+ <=> Oxalosuccinate + NADPH + H+ (R01899, EC 1.1.1.42). Catalysed by isocitrate dehydrogenase: icd (V6C41_19305).
- Oxalosuccinate <=> 2-Oxoglutarate. Oxalosuccinate <=> 2-Oxoglutarate + CO2 (R00268, EC 1.1.1.42). Catalysed by isocitrate dehydrogenase: icd.
- (S)-Malate <=> Oxaloacetate. (S)-Malate + Quinone <=> Oxaloacetate + Hydroquinone (R00361, EC 1.1.5.4). Catalysed by malate dehydrogenase (quinone): mqo (V6C41_00885).
- (S)-Malate <=> Fumarate. (S)-Malate <=> Fumarate + H2O (R01082, EC 4.2.1.2). Catalysed by fumarate hydratase, class I: fumA (V6C41_12230); fumarate hydratase, class II: fumC (V6C41_18475).
- D-Glucose 1-phosphate <=> alpha-D-Glucose 6-phosphate (R00959, EC 5.4.2.2). Catalysed by phosphoglucomutase: pgm (V6C41_14115).
- alpha-D-Glucose 6-phosphate <=> beta-D-Glucose 6-phosphate (R02739, EC 5.1.3.15, 5.3.1.9). Catalysed by glucose-6-phosphate 1-epimerase: V6C41_18090; glucose-6-phosphate isomerase: pgi (V6C41_05585).
- beta-D-Glucose 6-phosphate <=> D-Glucono-1,5-lactone 6-phosphate. beta-D-Glucose 6-phosphate + NADP+ <=> D-Glucono-1,5-lactone 6-phosphate + NADPH + H+ (R02736, EC 1.1.1.363, 1.1.1.49). Catalysed by glucose-6-phosphate 1-dehydrogenase: zwf (V6C41_17985).
- D-Glucono-1,5-lactone 6-phosphate <=> 6-Phospho-D-gluconate. D-Glucono-1,5-lactone 6-phosphate + H2O <=> 6-Phospho-D-gluconate (R02035, EC 3.1.1.31). Catalysed by 6-phosphogluconolactonase: pgl (V6C41_14405).
- 6-Phospho-D-gluconate <=> D-Ribulose 5-phosphate. 6-Phospho-D-gluconate + NADP+ <=> D-Ribulose 5-phosphate + CO2 + NADPH + H+ (R01528, EC 1.1.1.44). Catalysed by 6-phosphogluconate dehydrogenase: gndA (V6C41_14560).
- 6-Phospho-D-gluconate <=> D-Ribulose 5-phosphate. 6-Phospho-D-gluconate + NAD+ <=> D-Ribulose 5-phosphate + CO2 + NADH + H+ (R10221, EC 1.1.1.343). Catalysed by 6-phosphogluconate dehydrogenase: gndA.
- beta-D-Glucose 6-phosphate <=> D-Glucono-1,5-lactone 6-phosphate. beta-D-Glucose 6-phosphate + NAD+ <=> D-Glucono-1,5-lactone 6-phosphate + NADH + H+ (R10907, EC 1.1.1.363). Catalysed by glucose-6-phosphate 1-dehydrogenase: zwf.
- alpha-D-Glucose 6-phosphate <=> beta-D-Fructose 6-phosphate (R02740, EC 5.3.1.9). Catalysed by glucose-6-phosphate isomerase: pgi.
- alpha-D-Glucose 6-phosphate <=> D-Fructose 6-phosphate (R13199, EC 5.3.1.9). Catalysed by glucose-6-phosphate isomerase: pgi.
- D-Glucose 1-phosphate <=> D-Glucose 6-phosphate (R08639, EC 5.4.2.2). Catalysed by phosphoglucomutase: pgm.
- D-Glucose 6-phosphate <=> D-Glucose. ATP + D-Glucose <=> ADP + D-Glucose 6-phosphate (R00299, EC 2.7.1.2). Catalysed by glucokinase: glk (V6C41_08750).
- D-Gluconic acid <=> 6-Phospho-D-gluconate. ATP + D-Gluconic acid <=> ADP + 6-Phospho-D-gluconate (R01737, EC 2.7.1.12). Catalysed by gluconokinase: V6C41_06385.
- D-Glucose 6-phosphate <=> D-Fructose 6-phosphate (R00771, EC 5.3.1.9). Catalysed by glucose-6-phosphate isomerase: pgi.
- 1D-myo-Inositol 3-phosphate <=> myo-Inositol. 1D-myo-Inositol 3-phosphate + H2O <=> myo-Inositol + Orthophosphate (R01187, EC 3.1.3.25). Catalysed by myo-inositol-1(or 4)-monophosphatase: suhB (V6C41_02000), V6C41_18655.
- myo-Inositol <=> 2,4,6/3,5-Pentahydroxycyclohexanone. myo-Inositol + NAD+ <=> 2,4,6/3,5-Pentahydroxycyclohexanone + NADH + H+ (R01183, EC 1.1.1.18). Catalysed by myo-inositol 2-dehydrogenase / D-chiro-inositol 1-dehydrogenase: iolG (V6C41_11810).
- Starch <=> D-Glucose 1-phosphate. Starch + Orthophosphate <=> Amylose + D-Glucose 1-phosphate (R02111, EC 2.4.1.1). Catalysed by glycogen phosphorylase: malP (V6C41_06285), glgP (V6C41_06330); 4-alpha-glucanotransferase: malQ (V6C41_06280).
- L-Homoserine <=> O-Succinyl-L-homoserine. Succinyl-CoA + L-Homoserine <=> CoA + O-Succinyl-L-homoserine (R01777, EC 2.3.1.46). Catalysed by homoserine O-acetyltransferase/O-succinyltransferase: V6C41_10285; homoserine O-succinyltransferase/O-acetyltransferase: metA (V6C41_05630).
- O-Succinyl-L-homoserine <=> Succinate + L-Cystathionine. O-Succinyl-L-homoserine + L-Cysteine <=> L-Cystathionine + Succinate (R03260, EC 2.5.1.48). Catalysed by cystathionine gamma-synthase: metB (V6C41_06865).
- Succinate <=> Fumarate. Succinate + NAD+ <=> Fumarate + NADH + H+ (R00402, EC 1.3.1.6). Catalysed by fumarate reductase (NADH): V6C41_11130.
- Succinate <=> Succinyl-CoA. ATP + Succinate + CoA <=> ADP + Orthophosphate + Succinyl-CoA (R00405, EC 6.2.1.5). Catalysed by succinyl-CoA synthetase alpha subunit: sucD (V6C41_14230); succinyl-CoA synthetase beta subunit: sucC (V6C41_14225).
- Succinate <=> Fumarate. Quinone + Succinate <=> Hydroquinone + Fumarate (R02164, EC 1.3.5.1). Catalysed by succinate dehydrogenase flavoprotein subunit: sdhA (V6C41_14205); succinate dehydrogenase iron-sulfur subunit: V6C41_14210; succinate dehydrogenase membrane anchor subunit: sdhD (V6C41_14200); succinate dehydrogenase flavoprotein subunit: frdA (V6C41_05540); succinate dehydrogenase iron-sulfur subunit: V6C41_05545; succinate dehydrogenase subunit C: frdC (V6C41_05550); succinate dehydrogenase subunit D: frdD (V6C41_05555).
- L-Threonine <=> 2-Oxobutanoate. L-Threonine <=> 2-Oxobutanoate + Ammonia (R00996, EC 4.3.1.19). Catalysed by threonine dehydratase: ilvA.
- Penicillin <=> 6-Aminopenicillanate. Penicillin + H2O <=> Carboxylate + 6-Aminopenicillanate (R02170, EC 3.5.1.11). Catalysed by penicillin G amidase: V6C41_20315.
- Fe-coproporphyrin III <=> Coproporphyrin III. Fe-coproporphyrin III + 2 H+ <=> Coproporphyrin III + Fe2+ (R11329, EC 4.99.1.9). Catalysed by protoporphyrin/coproporphyrin ferrochelatase: hemH.
- Aminofructose 6-phosphate <=> Iminoerythrose 4-phosphate. Aminofructose 6-phosphate + D-Ribose 5-phosphate <=> Iminoerythrose 4-phosphate + Sedoheptulose 7-phosphate (R06590, EC 2.2.1.1). Catalysed by transketolase: tkt, V6C41_10440.
- AMP <=> ADP. ATP + AMP <=> 2 ADP (R00127, EC 2.7.4.3). Catalysed by adenylate kinase: adk (V6C41_13570).
- IMP <=> 1-(5'-Phosphoribosyl)-5-formamido-4-imidazolecarboxamide. IMP + H2O <=> 1-(5'-Phosphoribosyl)-5-formamido-4-imidazolecarboxamide (R01127, EC 3.5.4.10). Catalysed by phosphoribosylaminoimidazolecarboxamide formyltransferase / IMP cyclohydrolase: purH (V6C41_09550).
- IMP <=> Xanthosine 5'-phosphate. IMP + NAD+ + H2O <=> Xanthosine 5'-phosphate + NADH + H+ (R01130, EC 1.1.1.205). Catalysed by IMP dehydrogenase: guaB (V6C41_01870).
- Xanthosine 5'-phosphate <=> Xanthine. Xanthosine 5'-phosphate + Diphosphate <=> Xanthine + 5-Phospho-alpha-D-ribose 1-diphosphate (R02142, EC 2.4.2.22, 2.4.2.8). Catalysed by hypoxanthine phosphoribosyltransferase: hpt (V6C41_02395); xanthine phosphoribosyltransferase: gpt (V6C41_02980).
- Xanthosine 5'-phosphate <=> Xanthosine. Xanthosine 5'-phosphate + H2O <=> Xanthosine + Orthophosphate (R02719, EC 3.1.3.5). Catalysed by 5'-nucleotidase / UDP-sugar diphosphatase: ushA (V6C41_13585).
- Xanthosine <=> Xanthine. Xanthosine + Orthophosphate <=> Xanthine + alpha-D-Ribose 1-phosphate (R02297, EC 2.4.2.1). Catalysed by purine-nucleoside phosphorylase: deoD (V6C41_11385); purine/pyrimidine-nucleoside phosphorylase: ppnP (V6C41_13160).
- L-Asparagine <=> L-Aspartate. L-Asparagine + H2O <=> L-Aspartate + Ammonia (R00485, EC 3.5.1.1). Catalysed by L-asparaginase: V6C41_13150, ansA (V6C41_18115); L-asparaginase / beta-aspartyl-peptidase: V6C41_08290.
- Sulfate <=> Adenylyl sulfate. ATP + Sulfate <=> Diphosphate + Adenylyl sulfate (R00529, EC 2.7.7.4). Catalysed by sulfate adenylyltransferase subunit 1: cysN (V6C41_03330); sulfate adenylyltransferase subunit 2: cysD (V6C41_03335).
- L-Asparagine <=> L-Aspartate. ATP + L-Aspartate + L-Glutamine + H2O <=> AMP + Diphosphate + L-Asparagine + L-Glutamate (R00578, EC 6.3.5.4). Catalysed by asparagine synthase (glutamine-hydrolysing): asnB (V6C41_14055).
- N-Acetylornithine <=> L-Ornithine. N-Acetylornithine + H2O <=> Acetate + L-Ornithine (R00669, EC 3.5.1.16). Catalysed by acetylornithine deacetylase: V6C41_02785, argE (V6C41_08050).
- Ethanol <=> Acetaldehyde. Ethanol + NAD+ <=> Acetaldehyde + NADH + H+ (R00754, EC 1.1.1.1). Catalysed by S-(hydroxymethyl)glutathione dehydrogenase / alcohol dehydrogenase: V6C41_17205; acetaldehyde dehydrogenase / alcohol dehydrogenase: adhE (V6C41_18190); alcohol dehydrogenase: yiaY (V6C41_19845).
- 5-Phosphoribosylamine <=> 5-Phospho-alpha-D-ribose 1-diphosphate. 5-Phosphoribosylamine + Diphosphate + L-Glutamate <=> L-Glutamine + 5-Phospho-alpha-D-ribose 1-diphosphate + H2O (R01072, EC 2.4.2.14). Catalysed by amidophosphoribosyltransferase: purF (V6C41_00705).
- L-Leucine <=> 4-Methyl-2-oxopentanoate. L-Leucine + 2-Oxoglutarate <=> 4-Methyl-2-oxopentanoate + L-Glutamate (R01090, EC 2.6.1.42). Catalysed by branched-chain amino acid aminotransferase: ilvE, V6C41_15175, V6C41_19610.
- Phenyllactate <=> Phenylpyruvate. Phenyllactate + NAD+ <=> Phenylpyruvate + NADH + H+ (R01370, EC 1.1.1.237). Catalysed by hydroxycarboxylate dehydrogenase B: V6C41_15850, V6C41_20975.
- Phenyllactate <=> Phenylpyruvate. Phenyllactate + NADP+ <=> Phenylpyruvate + NADPH + H+ (R01371, EC 1.1.1.237). Catalysed by hydroxycarboxylate dehydrogenase B: V6C41_15850, V6C41_20975.
- alpha-D-Glucose <=> beta-D-Glucose (R01602, EC 5.1.3.3). Catalysed by aldose 1-epimerase: galM (V6C41_14350).
- beta-D-Glucose <=> beta-D-Glucose 6-phosphate. ATP + beta-D-Glucose <=> ADP + beta-D-Glucose 6-phosphate (R01600, EC 2.7.1.2). Catalysed by glucokinase: glk.
- Apo-[acyl-carrier protein] <=> Acyl-carrier protein. CoA + Apo-[acyl-carrier protein] <=> Adenosine 3',5'-bisphosphate + Acyl-carrier protein (R01625, EC 2.7.8.7). Catalysed by holo-[acyl-carrier protein] synthase: acpS (V6C41_02140); enterobactin synthetase component D / holo-[acyl-carrier protein] synthase: V6C41_10760, V6C41_15325.
- alpha-D-Glucose <=> alpha-D-Glucose 6-phosphate. ATP + alpha-D-Glucose <=> ADP + alpha-D-Glucose 6-phosphate (R01786, EC 2.7.1.2). Catalysed by glucokinase: glk.
- (S)-3-Hydroxybutanoyl-CoA <=> Acetoacetyl-CoA. (S)-3-Hydroxybutanoyl-CoA + NAD+ <=> Acetoacetyl-CoA + NADH + H+ (R01975, EC 1.1.1.35). Catalysed by 3-hydroxyacyl-CoA dehydrogenase / enoyl-CoA hydratase / 3-hydroxybutyryl-CoA epimerase: fadJ (V6C41_00865); 3-hydroxyacyl-CoA dehydrogenase / enoyl-CoA hydratase / 3-hydroxybutyryl-CoA epimerase / enoyl-CoA isomerase: fadB (V6C41_07965).
- N-Acetylornithine <=> N-Acetyl-L-glutamate 5-semialdehyde. N-Acetylornithine + 2-Oxoglutarate <=> N-Acetyl-L-glutamate 5-semialdehyde + L-Glutamate (R02283, EC 2.6.1.11). Catalysed by acetylornithine/N-succinyldiaminopimelate aminotransferase: V6C41_06040.
- Bilirubin beta-diglucuronide <=> D-Urobilinogen. Bilirubin beta-diglucuronide + 2 H2O + 3 Reduced acceptor <=> D-Urobilinogen + 2 D-Glucuronate + 3 Acceptor (R04979, EC 3.2.1.31). Catalysed by beta-glucuronidase: uidA (V6C41_12995).
- Prunasin <=> Mandelonitrile. Prunasin + H2O <=> Mandelonitrile + D-Glucose (R02558, EC 3.2.1.21). Catalysed by beta-glucosidase: V6C41_12545, V6C41_16570, bglX.
- Prunasin <=> Amygdalin. Prunasin + D-Glucose <=> Amygdalin + H2O (R02985, EC 3.2.1.21). Catalysed by beta-glucosidase: V6C41_12545, V6C41_16570, bglX.
- (S)-3-Hydroxybutanoyl-CoA <=> Crotonoyl-CoA. (S)-3-Hydroxybutanoyl-CoA <=> Crotonoyl-CoA + H2O (R03026, EC 4.2.1.17). Catalysed by 3-hydroxyacyl-CoA dehydrogenase / enoyl-CoA hydratase / 3-hydroxybutyryl-CoA epimerase: fadJ; 3-hydroxyacyl-CoA dehydrogenase / enoyl-CoA hydratase / 3-hydroxybutyryl-CoA epimerase / enoyl-CoA isomerase: fadB.
- (R)-3-(4-Hydroxyphenyl)lactate <=> 3-(4-Hydroxyphenyl)pyruvate. (R)-3-(4-Hydroxyphenyl)lactate + NAD+ <=> 3-(4-Hydroxyphenyl)pyruvate + NADH + H+ (R03337, EC 1.1.1.237). Catalysed by hydroxycarboxylate dehydrogenase B: V6C41_15850, V6C41_20975.
- (R)-3-(4-Hydroxyphenyl)lactate <=> 3-(4-Hydroxyphenyl)pyruvate. (R)-3-(4-Hydroxyphenyl)lactate + NADP+ <=> 3-(4-Hydroxyphenyl)pyruvate + NADPH + H+ (R03339, EC 1.1.1.237). Catalysed by hydroxycarboxylate dehydrogenase B: V6C41_15850, V6C41_20975.
- 5-Phosphoribosylamine <=> 5'-Phosphoribosylglycinamide. ATP + 5-Phosphoribosylamine + Glycine <=> ADP + Orthophosphate + 5'-Phosphoribosylglycinamide (R04144, EC 6.3.4.13). Catalysed by phosphoribosylamine---glycine ligase: purD (V6C41_09545).
- 5'-Phosphoribosylglycinamide <=> 5'-Phosphoribosyl-N-formylglycinamide. 10-Formyltetrahydrofolate + 5'-Phosphoribosylglycinamide <=> Tetrahydrofolate + 5'-Phosphoribosyl-N-formylglycinamide (R04325, EC 2.1.2.2). Catalysed by phosphoribosylglycinamide formyltransferase 1: purN (V6C41_13785).
- 5'-Phosphoribosyl-N-formylglycinamide <=> 2-(Formamido)-N1-(5'-phosphoribosyl)acetamidine. ATP + 5'-Phosphoribosyl-N-formylglycinamide + L-Glutamine + H2O <=> ADP + Orthophosphate + 2-(Formamido)-N1-(5'-phosphoribosyl)acetamidine + L-Glutamate (R04463, EC 6.3.5.3). Catalysed by phosphoribosylformylglycinamidine synthase: purL (V6C41_02090).
- 2-(Formamido)-N1-(5'-phosphoribosyl)acetamidine <=> Aminoimidazole ribotide. ATP + 2-(Formamido)-N1-(5'-phosphoribosyl)acetamidine <=> ADP + Orthophosphate + Aminoimidazole ribotide (R04208, EC 6.3.3.1). Catalysed by phosphoribosylformylglycinamidine cyclo-ligase: purM (V6C41_13790).
- Aminoimidazole ribotide <=> 5-Carboxyamino-1-(5-phospho-D-ribosyl)imidazole. ATP + Aminoimidazole ribotide + HCO3- <=> ADP + Orthophosphate + 5-Carboxyamino-1-(5-phospho-D-ribosyl)imidazole (R07404, EC 6.3.4.18). Catalysed by 5-(carboxyamino)imidazole ribonucleotide synthase: purK (V6C41_01440).
- 5-Carboxyamino-1-(5-phospho-D-ribosyl)imidazole <=> 1-(5-Phospho-D-ribosyl)-5-amino-4-imidazolecarboxylate (R07405, EC 5.4.99.18). Catalysed by 5-(carboxyamino)imidazole ribonucleotide mutase: purE (V6C41_01435).
- 1-(5-Phospho-D-ribosyl)-5-amino-4-imidazolecarboxylate <=> 1-(5'-Phosphoribosyl)-5-amino-4-(N-succinocarboxamide)-imidazole. ATP + 1-(5-Phospho-D-ribosyl)-5-amino-4-imidazolecarboxylate + L-Aspartate <=> ADP + Orthophosphate + 1-(5'-Phosphoribosyl)-5-amino-4-(N-succinocarboxamide)-imidazole (R04591, EC 6.3.2.6). Catalysed by phosphoribosylaminoimidazole-succinocarboxamide synthase: purC (V6C41_13840).
- 1-(5'-Phosphoribosyl)-5-amino-4-(N-succinocarboxamide)-imidazole <=> 1-(5'-Phosphoribosyl)-5-amino-4-imidazolecarboxamide. 1-(5'-Phosphoribosyl)-5-amino-4-(N-succinocarboxamide)-imidazole <=> Fumarate + 1-(5'-Phosphoribosyl)-5-amino-4-imidazolecarboxamide (R04559, EC 4.3.2.2). Catalysed by adenylosuccinate lyase: purB (V6C41_19330).
- 1-(5'-Phosphoribosyl)-5-amino-4-imidazolecarboxamide <=> 1-(5'-Phosphoribosyl)-5-formamido-4-imidazolecarboxamide. 10-Formyltetrahydrofolate + 1-(5'-Phosphoribosyl)-5-amino-4-imidazolecarboxamide <=> Tetrahydrofolate + 1-(5'-Phosphoribosyl)-5-formamido-4-imidazolecarboxamide (R04560, EC 2.1.2.3). Catalysed by phosphoribosylaminoimidazolecarboxamide formyltransferase / IMP cyclohydrolase: purH.
- 5'-Phosphoribosylglycinamide <=> 5'-Phosphoribosyl-N-formylglycinamide. Formate + ATP + 5'-Phosphoribosylglycinamide <=> ADP + Orthophosphate + 5'-Phosphoribosyl-N-formylglycinamide (R06974, EC 6.3.1.21). Catalysed by phosphoribosylglycinamide formyltransferase 2: purT (V6C41_17995).
- (2S,3S)-3-Hydroxy-2-methylbutanoyl-CoA <=> 2-Methylacetoacetyl-CoA. (2S,3S)-3-Hydroxy-2-methylbutanoyl-CoA + NAD+ <=> 2-Methylacetoacetyl-CoA + NADH + H+ (R04203, EC 1.1.1.35). Catalysed by 3-hydroxyacyl-CoA dehydrogenase / enoyl-CoA hydratase / 3-hydroxybutyryl-CoA epimerase: fadJ; 3-hydroxyacyl-CoA dehydrogenase / enoyl-CoA hydratase / 3-hydroxybutyryl-CoA epimerase / enoyl-CoA isomerase: fadB.
- (2S,3S)-3-Hydroxy-2-methylbutanoyl-CoA <=> 2-Methylbut-2-enoyl-CoA. (2S,3S)-3-Hydroxy-2-methylbutanoyl-CoA <=> 2-Methylbut-2-enoyl-CoA + H2O (R04204, EC 4.2.1.17). Catalysed by 3-hydroxyacyl-CoA dehydrogenase / enoyl-CoA hydratase / 3-hydroxybutyryl-CoA epimerase: fadJ; 3-hydroxyacyl-CoA dehydrogenase / enoyl-CoA hydratase / 3-hydroxybutyryl-CoA epimerase / enoyl-CoA isomerase: fadB.
- 2-Octaprenyl-6-methoxy-1,4-benzoquinone <=> 2-Octaprenyl-3-methyl-6-methoxy-1,4-benzoquinone. 2-Octaprenyl-6-methoxy-1,4-benzoquinone + S-Adenosyl-L-methionine <=> 2-Octaprenyl-3-methyl-6-methoxy-1,4-benzoquinone + S-Adenosyl-L-homocysteine (R04990). Catalysed by demethylmenaquinone methyltransferase / 2-methoxy-6-polyprenyl-1,4-benzoquinol methylase: ubiE.
- 2-Octaprenyl-3-methyl-5-hydroxy-6-methoxy-1,4-benzoquinone <=> Ubiquinone-8. 2-Octaprenyl-3-methyl-5-hydroxy-6-methoxy-1,4-benzoquinone + S-Adenosyl-L-methionine <=> Ubiquinone-8 + S-Adenosyl-L-homocysteine (R05614, EC 2.1.1.64). Catalysed by 2-polyprenyl-6-hydroxyphenyl methylase / 3-demethylubiquinone-9 3-methyltransferase: ubiG.
- UDP-glucose <=> D-Glucose 1-phosphate. UTP + D-Glucose 1-phosphate <=> Diphosphate + UDP-glucose (R00289, EC 2.7.7.9). Catalysed by UTP--glucose-1-phosphate uridylyltransferase: V6C41_14555, galU (V6C41_18175).
- D-Fructose <=> D-Fructose 6-phosphate. ATP + D-Fructose <=> ADP + D-Fructose 6-phosphate (R00760, EC 2.7.1.4). Catalysed by fructokinase: V6C41_10120, mak (V6C41_13175).
- Sucrose <=> D-Fructose. Sucrose + H2O <=> D-Fructose + D-Glucose (R00801, EC 3.2.1.20, 3.2.1.26). Catalysed by alpha-glucosidase: V6C41_20920; beta-fructofuranosidase: V6C41_10105.
- Enzyme N6-(dihydrolipoyl)lysine + NAD+ <=> Enzyme N6-(lipoyl)lysine + NADH + H+ (R07618, EC 1.8.1.4). Catalysed by dihydrolipoyl dehydrogenase: lpdA.
- Sinigrin-6-phosphate + H2O <=> Allyl isothiocyanate + Sulfate + D-Glucose 6-phosphate (R13792, EC 3.2.1.86). Catalysed by 6-phospho-beta-glucosidase: V6C41_03815, V6C41_10255, V6C41_19780.

Other genes on the map
- glpE (V6C41_06320): (GenBank) thiosulfate sulfurtransferase GlpE [K02439; EC 2.8.1.1]
- plsX (V6C41_21035): (GenBank) phosphate acyltransferase PlsX [K03621; EC 2.3.1.274]
- aguB (V6C41_07115): (GenBank) N-carbamoylputrescine amidase [K12251; EC 3.5.1.53]

Modules complete in this genome
- Valine/isoleucine biosynthesis, pyruvate => valine / 2-oxobutanoate => isoleucine (M00019)
- Cysteine biosynthesis, serine => cysteine (M00021)
- Shikimate pathway, phosphoenolpyruvate + erythrose-4P => chorismate (M00022)
- Phenylalanine biosynthesis, chorismate => phenylpyruvate => phenylalanine (M00024)
- Riboflavin biosynthesis, plants and bacteria, GTP => riboflavin/FMN/FAD (M00125)
- Histidine biosynthesis, PRPP => histidine (M00026)
- Glyoxylate cycle (M00012)
- Menaquinone biosynthesis, chorismate (+ polyprenyl-PP) => menaquinol (M00116)
- Pantothenate biosynthesis, valine/L-aspartate => pantothenate (M00119)
- Threonine biosynthesis, aspartate => homoserine => threonine (M00018)
- Heme biosynthesis, plants and bacteria, glutamate => heme (M00121)
- Siroheme biosynthesis, glutamyl-tRNA => siroheme (M00846)
- dTDP-L-Rha biosynthesis, Glc-1P => dTDP-L-Rha (M00793)
- Achromobactin biosynthesis, serine + citrate => achromobactin (M01058)
